CoA synthesis in Salmonella enterica subsp enterica serovar Enteritidis str CVM 76 3618
Subsystem of AGORA2 Salmonella enterica subsp enterica serovar Enteritidis str CVM 76 3618, a genome-scale metabolic model of Salmonella enterica subsp enterica serovar Enteritidis str CVM 76 3618, version 2.01. It holds 12 reactions and 11 genes.

reaction | equation | compartment | EC | gene rule | PMID
3-methyl-2-oxobutanoate hydroxymethyltransferase | 3-methyl-2-oxobutanoate + Water + 5,10-Methylenetetrahydrofolate → 2-Dehydropantoate + 5,6,7,8-Tetrahydrofolate | cytosol | 2.1.2.11 | 925129.3.3933.peg | -
2-dehydropantoate 2-reductase | 2-Dehydropantoate + proton + Nicotinamide adenine dinucleotide phosphate - reduced → Nicotinamide adenine dinucleotide phosphate + (R)-Pantoate | cytosol | 1.1.1.169 | 925129.3.3868.peg or 925129.3.4388.peg | -
pantothenate synthase | beta-alanine + ATP + (R)-Pantoate → AMP + proton + (R)-Pantothenate + Diphosphate | cytosol | 6.3.2.1 | 925129.3.3932.peg | -
Pantothenate Kinase | ATP + (R)-Pantothenate → D-4-Phosphopantothenate + ADP + proton | cytosol | 2.7.1.33 | 925129.3.1849_7.peg | -
Phosphopantothenate-Cysteine Ligase | D-4-Phosphopantothenate + ATP + L-cysteine → N-((R)-4-Phosphopantothenoyl)-L-cysteine + AMP + proton + Diphosphate | cytosol | 6.3.2.-, 6.3.2.5 | SEEE3618_RS34020 | -
Phosphopantothenoylcysteine Decarboxylase | N-((R)-4-Phosphopantothenoyl)-L-cysteine + proton → Carbon dioxide + Pantetheine 4-phosphate | cytosol | 4.1.1.36 | 925129.3.2074.peg | -
Phosphopantetheine Adenylyltransferase (Ec 2.7.7.3) | ATP + proton + Pantetheine 4-phosphate → Dephospho-CoA + Diphosphate | cytosol | - | 925129.3.2069_15.peg | -
Dephospho Coenzyme A Kinase | ATP + Dephospho-CoA → ADP + Coenzyme A + proton | cytosol | 2.7.1.24 | 925129.3.735_12.peg | -
ATP:Pantothenate 4-Phosphotransferase | ATP + pantetheine ⇌ ADP + proton + Pantetheine 4-phosphate | cytosol | 2.7.1.33 | 925129.3.1849_7.peg | -
(R)-4-Phosphopantothenate:L-Cysteine Ligase Ec:6.3.2.5 | D-4-Phosphopantothenate + CTP + L-cysteine → N-((R)-4-Phosphopantothenoyl)-L-cysteine + CMP + proton + Diphosphate | cytosol | 6.3.2.5 | 925129.3.2074.peg | -
acyl-carrier protein synthase | apoprotein + Coenzyme A → acyl carrier protein + proton + adenosine 3,5-bismonophosphate(4-) | cytosol | 2.7.8.7 | SEEE3618_RS42345 | -
[acyl-carrier-protein] phosphodiesterase | acyl carrier protein + Water → apoprotein + proton + Pantetheine 4-phosphate | cytosol | 3.1.4.14 | SEEE3618_RS44530 | -

Genes: SEEE3618_RS42345, SEEE3618_RS44530, 925129.3.735_12.peg, 925129.3.3868.peg, 925129.3.4388.peg, 925129.3.3933.peg, 925129.3.3932.peg, 925129.3.1849_7.peg, 925129.3.2074.peg, SEEE3618_RS34020, 925129.3.2069_15.peg